KBase model GCF_000259255.1: Amino sugar and nucleotide sugar metabolism
Organism: Helicobacter cetorum MIT 00-7128
10 reactions and 10 genes.
The model file names no subsystems; reactions are grouped by the subsystem or pathway that their identifiers have in BiGG, VMH, KEGG or MetaCyc, so a group may be only a fragment of its pathway.

1. UDP-N-acetylmuramate:NADP+ oxidoreductase, EC 1.1.1.158, 1.3.1.98
   NADP + UDP-MurNAc <=> NADPH + H+ + UDP-N-acetylglucosamine enolpyruvate  (cytosol)
   Genes: HCW_RS01870

2. Phosphoenolpyruvate:UDP-N-acetyl-D-glucosamine 1-carboxyvinyl-transferase, EC 2.5.1.7
   UDP-N-acetylglucosamine + Phosphoenolpyruvate <=> Phosphate + UDP-N-acetylglucosamine enolpyruvate  (cytosol)
   Genes: HCW_RS04695

3. Acetyl-CoA:D-glucosamine-1-phosphate N-acetyltransferase, EC 2.3.1.157
   Acetyl-CoA + D-Glucosamine1-phosphate => CoA + H+ + N-Acetyl-D-glucosamine1-phosphate  (cytosol)
   Genes: HCW_RS05405

4. UTP:N-acetyl-alpha-D-glucosamine-1-phosphate uridylyltransferase, EC 2.7.7.23
   UTP + N-Acetyl-D-glucosamine1-phosphate <=> PPi + UDP-N-acetylglucosamine  (cytosol)
   Genes: HCW_RS05405

5. UDP-N-acetyl-D-glucosamine 2-epimerase, EC 3.2.1.183, 5.1.3.14
   H2O + UDP-N-acetylglucosamine => UDP + N-Acetyl-D-mannosamine  (cytosol)
   Genes: HCW_RS07285

6. phosphoenolpyruvate:N-acetyl-D-mannosamine C-(1-carboxyvinyl)transferase (phosphate-hydrolysing, 2-carboxy-2-oxoethyl-forming), EC 2.5.1.56, 4.1.3.19
   H2O + Phosphoenolpyruvate + N-Acetyl-D-mannosamine => Phosphate + Neu5Ac  (cytosol)
   Genes: HCW_RS07290

7. CTP:N-acetylneuraminate cytidylyltransferase, EC 2.7.7.43
   CTP + Neu5Ac => PPi + H+ + CMP-N-acetylneuraminate  (cytosol)
   Genes: HCW_RS07280 and HCW_RS06080

8. UDP-N-acetyl-D-glucosamine 4-epimerase, EC 5.1.3.2, 5.1.3.7
   UDP-N-acetylglucosamine <=> UDP-N-acetyl-D-galactosamine  (cytosol)
   Genes: HCW_RS07785

9. UDP-N-acetyl-D-glucosamine 2-epimerase, EC 5.1.3.14
   UDP-N-acetylglucosamine <=> UDP-N-acetyl-D-mannosamine  (cytosol)
   Genes: HCW_RS07285

10. D-Glucosamine 1-phosphate 1,6-phosphomutase, EC 5.4.2.10
   D-Glucosamine1-phosphate <=> D-Glucosamine phosphate  (cytosol)
   Genes: HCW_RS02055 and HCW_RS02485